One subsystem of Model Exported from COBRA Toolbox (emilpaulitz/PCM), a genome-scale metabolic model of an organism or community that the file does not name: 8 reactions and 5 genes.

- O2, oxygen + 3-(4-Hydroxyphenyl)pyruvate -> CO2, carbon dioxide + Homogentisate in the chloroplast. 4-hydroxyphenylpyruvate:oxygen oxidoreductase (hydroxylating,decarboxylating); 1.13.11.27, encoded by At1g06570. Rhea 16189, 16190; KEGG R02521; MetaNetX MNXR94843.
- [PR010401] Phytyl_diphosphate + Homogentisate -> CO2, carbon dioxide + Diphosphate, Pyrophosphate + 2-Methyl-6-phytylquinol in the chloroplast. phytyl-diphosphate:homogentisate phytyltransferase (decarboxylating) (EC 2.5.1.115), encoded by At2g18950. Rhea 37975, 37976; KEGG R07500; MetaNetX MNXR145202. Imported from aragem model, gpr from Uniprot
- S-Adenosylmethionine + 2-Methyl-6-phytylquinol <-> Adenosylhomocysteine + H+, proton + 2,3-Dimethyl-5-phytylquinol in the chloroplast. S-adenosyl-L-methionine:2-methyl-6-phytyl-1,4-benzoquinol C3-methyltransferase (EC 2.1.1.295), encoded by At3g63410. Rhea 37979, 37980; KEGG R07501; MetaNetX MNXR198492.
- S-Adenosylmethionine + beta-Tocopherol <-> Adenosylhomocysteine + H+, proton + alpha-Tocopherol in the chloroplast. rxn07339, no gene assigned. KEGG R07508; MetaNetX MNXR111129. Enzyme not yet characterized but beta-tocopherol can be produced and alpha-tocopherol is the most active vitamin E
- 2,3-Dimethyl-5-phytylquinol <-> gamma-Tocopherol in the chloroplast. gamma-tocopherol lyase (decyclizing) (EC 5.5.1.24), encoded by At4g32770. Rhea 37983, 37984; KEGG R07502; MetaNetX MNXR146509.
- S-Adenosylmethionine + gamma-Tocopherol -> Adenosylhomocysteine + H+, proton + alpha-Tocopherol in the chloroplast. S-adenosyl-L-methionine:gamma-tocopherol 5-O-methyltransferase (EC 2.1.1.95), encoded by At1g64970. Rhea 24012, 24013; KEGG R07236; MetaNetX MNXR146572. Imported from aragem model, gpr from Uniprot
- 2-Methyl-6-phytylquinol <-> delta-Tocopherol in the chloroplast. delta-tocopherol lyase (decyclizing) (EC 5.5.1.24), encoded by At4g32770. Rhea 37987, 37988; KEGG R07503; MetaNetX MNXR195590.
- S-Adenosylmethionine + delta-Tocopherol -> Adenosylhomocysteine + H+, proton + beta-Tocopherol in the chloroplast. S-adenosyl-L-methionine:delta-tocopherol 5-O-methyltransferase (EC 2.1.1.95), encoded by At1g64970. Rhea 37991, 37992; KEGG R07504; MetaNetX MNXR188926. Imported from aragem model, gpr from Uniprot

Genes: At1g64970, At2g18950, At3g63410, At4g32770, At1g06570

Subsystem: MetaCyc:vitamin E biosynthesis (tocopherols)